alpha-Linolenic acid metabolism - Yersinia pestis Pestoides F (biovar Antiqua)
KEGG pathway ypp00592
Organism: Yersinia pestis Pestoides F (biovar Antiqua) (Prokaryotes > Bacteria > Enterobacteria > Yersinia)
Genes are placed on KEGG's reference pathway by orthology. The organism may not use every step.
Class: Metabolism > Lipid metabolism

[Reactions]
- 3-Oxo-OPC8-CoA => OPC6-CoA. OPC6-CoA + Acetyl-CoA <=> CoA + 3-Oxo-OPC8-CoA (R07891, EC 2.3.1.16). Catalysed by acetyl-CoA acyltransferase: YPDSF_2014, YPDSF_3387.
- 3-Oxo-OPC6-CoA => OPC4-CoA. OPC4-CoA + Acetyl-CoA <=> CoA + 3-Oxo-OPC6-CoA (R07895, EC 2.3.1.16). Catalysed by acetyl-CoA acyltransferase: YPDSF_2014, YPDSF_3387.
- 3-Oxo-OPC4-CoA => (+)-7-Isojasmonic acid CoA. (+)-7-Isojasmonic acid CoA + Acetyl-CoA <=> CoA + 3-Oxo-OPC4-CoA (R07899, EC 2.3.1.16). Catalysed by acetyl-CoA acyltransferase: YPDSF_2014, YPDSF_3387.
- Phosphatidylcholine => (9Z,12Z,15Z)-Octadecatrienoic acid. Phosphatidylcholine + H2O <=> 1-Acyl-sn-glycero-3-phosphocholine + (9Z,12Z,15Z)-Octadecatrienoic acid (R07859, EC 3.1.1.4). Catalysed by phospholipase A1/A2: YPDSF_3451.
- Phosphatidylcholine => (9Z,12Z,15Z)-Octadecatrienoic acid. Phosphatidylcholine + H2O <=> 2-Acyl-sn-glycero-3-phosphocholine + (9Z,12Z,15Z)-Octadecatrienoic acid (R07860, EC 3.1.1.32). Catalysed by phospholipase A1/A2: YPDSF_3451.
